Carnitine shuttle (mitochondrial) in Homo sapiens
Subsystem of blankName (saracardoso/Metabolic_Models), a genome-scale metabolic model of Homo sapiens. It holds 112 reactions and 8 genes.

1. MAR00161, EC 2.3.1.7
   CoA + O-butanoylcarnitine -> butyryl-CoA + L-carnitine  (mitochondria)
   Genes: CRAT or CPT2
   Evidence: PMID 12133002, 4475632, 5810070 Closed in the default model.

2. MAR00160
   L-carnitine [cytosol] + O-butanoylcarnitine [mitochondria] <-> L-carnitine [mitochondria] + O-butanoylcarnitine [cytosol]
   Genes: SLC25A20
   Evidence: PMID 14598172, 18406340, 6361812, 8132483, 1735445, 1988962, 2351134, 2355017, 7892212

3. MAR00162
   L-carnitine [mitochondria] + L-octanoylcarnitine [cytosol] <-> L-carnitine [cytosol] + L-octanoylcarnitine [mitochondria]
   Genes: SLC25A20
   Evidence: PMID 14598172, 18406340, 6361812, 8132483, 1735445, 1988962, 2351134, 2355017, 7892212

4. MAR02596
   L-carnitine [cytosol] + O-propanoylcarnitine [mitochondria] -> L-carnitine [mitochondria] + O-propanoylcarnitine [cytosol]
   Genes: SLC25A20 or SLC25A29
   Evidence: PMID 14598172, 18406340, 6361812, 8132483, 1735445, 1988962, 2351134, 2355017, 7892212 Closed in the default model.

5. MAR00163, EC 2.3.1.137
   CoA + L-octanoylcarnitine <-> L-carnitine + octanoyl-CoA  (mitochondria)
   Genes: CROT
   Evidence: PMID 1735445, 1988962, 2355017, 6361812, 7892212

6. MAR02592
   L-carnitine [mitochondria] + O-acetylcarnitine [cytosol] -> L-carnitine [cytosol] + O-acetylcarnitine [mitochondria]
   Genes: SLC25A20 or SLC25A29
   Evidence: PMID 14598172, 18406340, 6361812, 8132483, 1735445, 1988962, 2351134, 2355017, 7892212 Closed in the default model.

7. MAR02603
   dodecanoylcarnitine [mitochondria] + L-carnitine [cytosol] <-> dodecanoylcarnitine [cytosol] + L-carnitine [mitochondria]
   Genes: SLC22A9 or SLC22A1 or SLC25A20 or SLC25A29 or SLC22A4

8. MAR02593, EC 2.3.1.7
   CoA + O-acetylcarnitine <-> acetyl-CoA + L-carnitine  (mitochondria)
   Genes: CRAT or CPT2
   Evidence: PMID 14598172, 2351134, 6361812, 8132483

9. MAR02598, EC 2.3.1.7
   CoA + O-propanoylcarnitine <-> L-carnitine + propanoyl-CoA  (mitochondria)
   Genes: CRAT or CPT2
   Evidence: PMID 12133002, 4475632, 5810070

10. MAR02600
   L-carnitine [mitochondria] + malonyl-carnitin [cytosol] -> L-carnitine [cytosol] + malonyl-carnitin [mitochondria]
   Genes: SLC22A9 or SLC22A1 or SLC25A20 or SLC25A29 or SLC22A4
   Evidence: PMID 14598172, 18406340, 6361812, 8132483, 1735445, 1988962, 2351134, 2355017, 7892212 Closed in the default model.

11. MAR02606
   L-carnitine [cytosol] + tridecanoylcarnitine [mitochondria] -> L-carnitine [mitochondria] + tridecanoylcarnitine [cytosol]
   Genes: SLC22A9 or SLC22A1 or SLC25A20 or SLC25A29 or SLC22A4 Closed in the default model.

12. MAR02604, EC 2.3.1.7
   CoA + dodecanoylcarnitine <-> lauroyl-CoA + L-carnitine  (mitochondria)
   Genes: CRAT or CPT2

13. MAR02612
   L-carnitine [cytosol] + tetradecenoylcarnitine(5) [mitochondria] <-> L-carnitine [mitochondria] + tetradecenoylcarnitine(5) [cytosol]
   Genes: SLC22A9 or SLC22A1 or SLC25A20 or SLC25A29 or SLC22A4

14. MAR02613, EC 2.3.1.7
   (9E)-tetradecenoyl-CoA + L-carnitine -> CoA + tetradecenoylcarnitine(5)  (mitochondria)
   Genes: CRAT or CPT2 Closed in the default model.

15. MAR02618, EC 2.3.1.7
   (7Z)-tetradecenoyl-CoA + L-carnitine -> CoA + tetradecenoylcarnitine(7)  (mitochondria)
   Genes: CRAT or CPT2 Closed in the default model.

16. MAR02616
   L-carnitine [cytosol] + tetradecenoylcarnitine(7) [mitochondria] -> L-carnitine [mitochondria] + tetradecenoylcarnitine(7) [cytosol]
   Genes: SLC22A9 or SLC22A1 or SLC25A20 or SLC25A29 or SLC22A4 Closed in the default model.

17. MAR02622, EC 2.3.1.7
   5-tetradecenoyl-CoA + L-carnitine -> CoA + tetradecenoylcarnitine(9)  (mitochondria)
   Genes: CRAT or CPT2 Closed in the default model.

18. MAR02621
   L-carnitine [cytosol] + tetradecenoylcarnitine(9) [mitochondria] -> L-carnitine [mitochondria] + tetradecenoylcarnitine(9) [cytosol]
   Genes: SLC22A9 or SLC22A1 or SLC25A20 or SLC25A29 or SLC22A4 Closed in the default model.

19. MAR02625, EC 2.3.1.7
   CoA + pentadecanoylcarnitine <-> L-carnitine + pentadecanoyl-CoA  (mitochondria)
   Genes: CRAT or CPT2

20. MAR02630, EC 2.3.1.7
   CoA + L-palmitoylcarnitine <-> L-carnitine + palmitoyl-CoA  (mitochondria)
   Genes: CRAT or CPT2
   Evidence: PMID 1735445, 1988962, 2355017, 6361812, 7892212, 7711730

21. MAR02635, EC 2.3.1.7
   7-hexadecenoyl-CoA + L-carnitine -> CoA + hexadecenoylcarnitine(9)  (mitochondria)
   Genes: CRAT or CPT2 Closed in the default model.

22. MAR02634
   hexadecenoylcarnitine(9) [mitochondria] + L-carnitine [cytosol] -> hexadecenoylcarnitine(9) [cytosol] + L-carnitine [mitochondria]
   Genes: SLC22A9 or SLC22A1 or SLC25A20 or SLC25A29 or SLC22A4 Closed in the default model.

23. MAR02640, EC 2.3.1.7
   CoA + palmitoleoyl-carnitine <-> L-carnitine + palmitoleoyl-CoA  (mitochondria)
   Genes: CRAT or CPT2
   Evidence: PMID 1735445, 1988962, 2355017, 6361812, 7892212

24. MAR02646, EC 2.3.1.7
   CoA + heptadecanoylcarnitine <-> heptadecanoyl-CoA + L-carnitine  (mitochondria)
   Genes: CRAT or CPT2

25. MAR02650, EC 2.3.1.7
   (10Z)-heptadecenoyl-CoA + L-carnitine -> CoA + heptadecenoylcarnitine(7)  (mitochondria)
   Genes: CRAT or CPT2 Closed in the default model.

26. MAR02649
   heptadecenoylcarnitine(7) [mitochondria] + L-carnitine [cytosol] -> heptadecenoylcarnitine(7) [cytosol] + L-carnitine [mitochondria]
   Genes: SLC22A9 or SLC22A1 or SLC25A20 or SLC25A29 or SLC22A4 Closed in the default model.

27. MAR02653, EC 2.3.1.7
   9-heptadecenoyl-CoA + L-carnitine -> CoA + heptadecenoylcarnitine(8)  (mitochondria)
   Genes: CRAT or CPT2 Closed in the default model.

28. MAR02652
   heptadecenoylcarnitine(8) [mitochondria] + L-carnitine [cytosol] -> heptadecenoylcarnitine(8) [cytosol] + L-carnitine [mitochondria]
   Genes: SLC22A9 or SLC22A1 or SLC25A20 or SLC25A29 or SLC22A4 Closed in the default model.

29. MAR02655
   L-carnitine [cytosol] + stearoylcarnitine [mitochondria] <-> L-carnitine [mitochondria] + stearoylcarnitine [cytosol]
   Genes: SLC22A9 or SLC22A1 or SLC25A20 or SLC25A29 or SLC22A4

30. MAR02659, EC 2.3.1.7
   (13Z)-octadecenoyl-CoA + L-carnitine -> CoA + octadecenoylcarnitine(5)  (mitochondria)
   Genes: CRAT or CPT2 Closed in the default model.

31. MAR02658
   L-carnitine [cytosol] + octadecenoylcarnitine(5) [mitochondria] -> L-carnitine [mitochondria] + octadecenoylcarnitine(5) [cytosol]
   Genes: SLC22A9 or SLC22A1 or SLC25A20 or SLC25A29 or SLC22A4 Closed in the default model.

32. MAR02667
   (9E)-octadecenoylcarnitine [cytosol] + L-carnitine [mitochondria] -> (9E)-octadecenoylcarnitine [mitochondria] + L-carnitine [cytosol]
   Genes: SLC22A9 or SLC22A1 or SLC25A20 or SLC25A29 or SLC22A4 Closed in the default model.

33. MAR02609
   L-carnitine [cytosol] + tetradecanoylcarnitine [mitochondria] -> L-carnitine [mitochondria] + tetradecanoylcarnitine [cytosol]
   Genes: SLC22A9 or SLC22A1 or SLC25A20 or SLC25A29 or SLC22A4 Closed in the default model.

34. MAR02668, EC 2.3.1.7
   (9E)-octadecenoyl-CoA + L-carnitine -> (9E)-octadecenoylcarnitine + CoA  (mitochondria)
   Genes: CRAT or CPT2 Closed in the default model.

35. MAR02671, EC 2.3.1.7
   (7Z)-octadecenoyl-CoA + L-carnitine -> CoA + octadecenoylcarnitine(11)  (mitochondria)
   Genes: CRAT or CPT2 Closed in the default model.

36. MAR02670
   L-carnitine [cytosol] + octadecenoylcarnitine(11) [mitochondria] -> L-carnitine [mitochondria] + octadecenoylcarnitine(11) [cytosol]
   Genes: SLC22A9 or SLC22A1 or SLC25A20 or SLC25A29 or SLC22A4 Closed in the default model.

37. MAR02673
   (6Z,9Z)-octadecadienoylcarnitine [cytosol] + L-carnitine [mitochondria] -> (6Z,9Z)-octadecadienoylcarnitine [mitochondria] + L-carnitine [cytosol]
   Genes: SLC22A9 or SLC22A1 or SLC25A20 or SLC25A29 or SLC22A4 Closed in the default model.

38. MAR02674, EC 2.3.1.7
   (6Z,9Z)-octadecadienoyl-CoA + L-carnitine <-> (6Z,9Z)-octadecadienoylcarnitine + CoA  (mitochondria)
   Genes: CRAT or CPT2

39. MAR02624
   L-carnitine [cytosol] + pentadecanoylcarnitine [mitochondria] -> L-carnitine [mitochondria] + pentadecanoylcarnitine [cytosol]
   Genes: SLC22A9 or SLC22A1 or SLC25A20 or SLC25A29 or SLC22A4 Closed in the default model.

40. MAR02680, EC 2.3.1.7
   CoA + eicosanoylcarnitine <-> eicosanoyl-CoA + L-carnitine  (mitochondria)
   Genes: CRAT or CPT2

41. MAR02682
   eicosenoylcarnitine(7) [mitochondria] + L-carnitine [cytosol] <-> eicosenoylcarnitine(7) [cytosol] + L-carnitine [mitochondria]
   Genes: SLC22A9 or SLC22A1 or SLC25A20 or SLC25A29 or SLC22A4

42. MAR02683, EC 2.3.1.7
   (13Z)-eicosenoyl-CoA + L-carnitine <-> CoA + eicosenoylcarnitine(7)  (mitochondria)
   Genes: CRAT or CPT2

43. MAR02686, EC 2.3.1.7
   (11Z)-eicosenoyl-CoA + L-carnitine -> CoA + eicosenoylcarnitine(9)  (mitochondria)
   Genes: CRAT or CPT2 Closed in the default model.

44. MAR02685
   eicosenoylcarnitine(9) [mitochondria] + L-carnitine [cytosol] -> eicosenoylcarnitine(9) [cytosol] + L-carnitine [mitochondria]
   Genes: SLC22A9 or SLC22A1 or SLC25A20 or SLC25A29 or SLC22A4 Closed in the default model.

45. MAR02689, EC 2.3.1.7
   9-eicosenoyl-CoA + L-carnitine -> CoA + eicosenoylcarnitine(11)  (mitochondria)
   Genes: CRAT or CPT2 Closed in the default model.

46. MAR02688
   eicosenoylcarnitine(11) [mitochondria] + L-carnitine [cytosol] -> eicosenoylcarnitine(11) [cytosol] + L-carnitine [mitochondria]
   Genes: SLC22A9 or SLC22A1 or SLC25A20 or SLC25A29 or SLC22A4 Closed in the default model.

47. MAR02691
   (8Z,11Z)-eicosadienoylcarnitine [cytosol] + L-carnitine [mitochondria] -> (8Z,11Z)-eicosadienoylcarnitine [mitochondria] + L-carnitine [cytosol]
   Genes: SLC22A9 or SLC22A1 or SLC25A20 or SLC25A29 or SLC22A4 Closed in the default model.

48. MAR02629
   L-carnitine [cytosol] + L-palmitoylcarnitine [mitochondria] -> L-carnitine [mitochondria] + L-palmitoylcarnitine [cytosol]
   Genes: SLC22A9 or SLC22A1 or SLC25A20 or SLC25A29 or SLC22A4
   Evidence: PMID 14598172, 18406340, 6361812, 8132483, 1735445, 1988962, 2351134, 2355017, 7892212, 9399886 Closed in the default model.

49. MAR02692, EC 2.3.1.7
   (8Z,11Z)-eicosadienoyl-CoA + L-carnitine -> (8Z,11Z)-eicosadienoylcarnitine + CoA  (mitochondria)
   Genes: CRAT or CPT2 Closed in the default model.

50. MAR02695
   (5Z,8Z,11Z)-eicosatrienoylcarnitine [cytosol] + L-carnitine [mitochondria] -> (5Z,8Z,11Z)-eicosatrienoylcarnitine [mitochondria] + L-carnitine [cytosol]
   Genes: SLC22A9 or SLC22A1 or SLC25A20 or SLC25A29 or SLC22A4 Closed in the default model.

51. MAR02638
   L-carnitine [cytosol] + palmitoleoyl-carnitine [mitochondria] -> L-carnitine [mitochondria] + palmitoleoyl-carnitine [cytosol]
   Genes: SLC22A9 or SLC22A1 or SLC25A20 or SLC25A29 or SLC22A4
   Evidence: PMID 14598172, 18406340, 6361812, 8132483, 1735445, 1988962, 2351134, 2355017, 7892212 Closed in the default model.

52. MAR02697, EC 2.3.1.7
   (5Z,8Z,11Z)-eicosatrienoyl-CoA + L-carnitine -> (5Z,8Z,11Z)-eicosatrienoylcarnitine + CoA  (mitochondria)
   Genes: CRAT or CPT2 Closed in the default model.

53. MAR02700
   heneicosanoylcarnitine [mitochondria] + L-carnitine [cytosol] <-> heneicosanoylcarnitine [cytosol] + L-carnitine [mitochondria]
   Genes: SLC22A9 or SLC22A1 or SLC25A20 or SLC25A29 or SLC22A4

54. MAR02701, EC 2.3.1.7
   CoA + heneicosanoylcarnitine <-> heneicosanoyl-CoA + L-carnitine  (mitochondria)
   Genes: CRAT or CPT2

55. MAR02703
   docosanoylcarnitine [mitochondria] + L-carnitine [cytosol] <-> docosanoylcarnitine [cytosol] + L-carnitine [mitochondria]
   Genes: SLC22A9 or SLC22A1 or SLC25A20 or SLC25A29 or SLC22A4

56. MAR02704, EC 2.3.1.7
   CoA + docosanoylcarnitine <-> docosanoyl-CoA + L-carnitine  (mitochondria)
   Genes: CRAT or CPT2

57. MAR02706
   docosenoylcarnitine [mitochondria] + L-carnitine [cytosol] <-> docosenoylcarnitine [cytosol] + L-carnitine [mitochondria]
   Genes: SLC22A9 or SLC22A1 or SLC25A20 or SLC25A29 or SLC22A4

58. MAR02707, EC 2.3.1.7
   (13Z)-docosenoyl-CoA + L-carnitine <-> CoA + docosenoylcarnitine  (mitochondria)
   Genes: CRAT or CPT2

59. MAR02710, EC 2.3.1.7
   (11Z)-docosenoyl-CoA + L-carnitine -> CoA + docosenoylcarnitine(11)  (mitochondria)
   Genes: CRAT or CPT2 Closed in the default model.

60. MAR02709
   docosenoylcarnitine(11) [mitochondria] + L-carnitine [cytosol] -> docosenoylcarnitine(11) [cytosol] + L-carnitine [mitochondria]
   Genes: SLC22A9 or SLC22A1 or SLC25A20 or SLC25A29 or SLC22A4 Closed in the default model.

61. MAR02715
   (6Z,9Z,12Z,15Z)-octadecatetraenoylcarnitine [cytosol] + L-carnitine [mitochondria] <-> (6Z,9Z,12Z,15Z)-octadecatetraenoylcarnitine [mitochondria] + L-carnitine [cytosol]
   Genes: SLC22A9 or SLC22A1 or SLC25A20 or SLC25A29 or SLC22A4

62. MAR02644
   heptadecanoylcarnitine [mitochondria] + L-carnitine [cytosol] -> heptadecanoylcarnitine [cytosol] + L-carnitine [mitochondria]
   Genes: SLC22A9 or SLC22A1 or SLC25A20 or SLC25A29 or SLC22A4 Closed in the default model.

63. MAR02716, EC 2.3.1.7
   (6Z,9Z,12Z,15Z)-octadecatetraenoyl-CoA + L-carnitine -> (6Z,9Z,12Z,15Z)-octadecatetraenoylcarnitine + CoA  (mitochondria)
   Genes: CRAT or CPT2 Closed in the default model.

64. MAR02718
   (8Z,11Z,14Z,17Z)-eicosatetraenoylcarnitine [cytosol] + L-carnitine [mitochondria] -> (8Z,11Z,14Z,17Z)-eicosatetraenoylcarnitine [mitochondria] + L-carnitine [cytosol]
   Genes: SLC22A9 or SLC22A1 or SLC25A20 or SLC25A29 or SLC22A4 Closed in the default model.

65. MAR02719, EC 2.3.1.7
   (8Z,11Z,14Z,17Z)-eicosatetraenoyl-CoA + L-carnitine <-> (8Z,11Z,14Z,17Z)-eicosatetraenoylcarnitine + CoA  (mitochondria)
   Genes: CRAT or CPT2

66. MAR02661
   L-carnitine [cytosol] + octadecenoylcarnitine(7) [mitochondria] -> L-carnitine [mitochondria] + octadecenoylcarnitine(7) [cytosol]
   Genes: SLC22A9 or SLC22A1 or SLC25A20 or SLC25A29 or SLC22A4 Closed in the default model.

67. MAR02722
   (5Z,8Z,11Z,14Z,17Z)-eicosapentaenoylcarnitine [cytosol] + L-carnitine [mitochondria] -> (5Z,8Z,11Z,14Z,17Z)-eicosapentaenoylcarnitine [mitochondria] + L-carnitine [cytosol]
   Genes: SLC22A9 or SLC22A1 or SLC25A20 or SLC25A29 or SLC22A4 Closed in the default model.

68. MAR02724, EC 2.3.1.7
   (5Z,8Z,11Z,14Z,17Z)-eicosapentaenoyl-CoA + L-carnitine <-> (5Z,8Z,11Z,14Z,17Z)-eicosapentaenoylcarnitine + CoA  (mitochondria)
   Genes: CRAT or CPT2

69. MAR02664
   L-carnitine [cytosol] + L-oleoylcarnitine [mitochondria] -> L-carnitine [mitochondria] + L-oleoylcarnitine [cytosol]
   Genes: SLC22A9 or SLC22A1 or SLC25A20 or SLC25A29 or SLC22A4
   Evidence: PMID 14598172, 18406340, 6361812, 8132483, 1735445, 1988962, 2351134, 2355017, 7892212 Closed in the default model.

70. MAR02727
   (7Z,10Z,13Z,16Z,19Z)-docosapentaenoylcarnitine [cytosol] + L-carnitine [mitochondria] <-> (7Z,10Z,13Z,16Z,19Z)-docosapentaenoylcarnitine [mitochondria] + L-carnitine [cytosol]
   Genes: SLC22A9 or SLC22A1 or SLC25A20 or SLC25A29 or SLC22A4

71. MAR02676
   L-carnitine [cytosol] + nonadecanoylcarnitine [mitochondria] -> L-carnitine [mitochondria] + nonadecanoylcarnitine [cytosol]
   Genes: SLC22A9 or SLC22A1 or SLC25A20 or SLC25A29 or SLC22A4 Closed in the default model.

72. MAR02729, EC 2.3.1.7
   (7Z,10Z,13Z,16Z,19Z)-docosapentaenoyl-CoA + L-carnitine -> (7Z,10Z,13Z,16Z,19Z)-docosapentaenoylcarnitine + CoA  (mitochondria)
   Genes: CRAT or CPT2 Closed in the default model.

73. MAR02732, EC 2.3.1.7
   (4Z,7Z,10Z,13Z,16Z,19Z)-docosahexaenoyl-CoA + L-carnitine <-> CoA + docosahexaenoylcarnitine  (mitochondria)
   Genes: CRAT or CPT2

74. MAR02731
   docosahexaenoylcarnitine [mitochondria] + L-carnitine [cytosol] -> docosahexaenoylcarnitine [cytosol] + L-carnitine [mitochondria]
   Genes: SLC22A9 or SLC22A1 or SLC25A20 or SLC25A29 or SLC22A4 Closed in the default model.

75. MAR02734
   (11Z,14Z,17Z)-eicosatrienoylcarnitine [cytosol] + L-carnitine [mitochondria] -> (11Z,14Z,17Z)-eicosatrienoylcarnitine [mitochondria] + L-carnitine [cytosol]
   Genes: SLC22A9 or SLC22A1 or SLC25A20 or SLC25A29 or SLC22A4 Closed in the default model.

76. MAR02679
   eicosanoylcarnitine [mitochondria] + L-carnitine [cytosol] -> eicosanoylcarnitine [cytosol] + L-carnitine [mitochondria]
   Genes: SLC22A9 or SLC22A1 or SLC25A20 or SLC25A29 or SLC22A4 Closed in the default model.

77. MAR02735, EC 2.3.1.7
   (11Z,14Z,17Z)-eicosatrienoyl-CoA + L-carnitine -> (11Z,14Z,17Z)-eicosatrienoylcarnitine + CoA  (mitochondria)
   Genes: CRAT or CPT2 Closed in the default model.

78. MAR02737
   13,16,19-docosatrienoylcarnitine [cytosol] + L-carnitine [mitochondria] -> 13,16,19-docosatrienoylcarnitine [mitochondria] + L-carnitine [cytosol]
   Genes: SLC22A9 or SLC22A1 or SLC25A20 or SLC25A29 or SLC22A4 Closed in the default model.

79. MAR02712
   L-carnitine [cytosol] + octadecatrienoylcarnitine [mitochondria] -> L-carnitine [mitochondria] + octadecatrienoylcarnitine [cytosol]
   Genes: SLC22A9 or SLC22A1 or SLC25A20 or SLC25A29 or SLC22A4 Closed in the default model.

80. MAR02738, EC 2.3.1.7
   13,16,19-docosatrienoyl-CoA + L-carnitine -> 13,16,19-docosatrienoylcarnitine + CoA  (mitochondria)
   Genes: CRAT or CPT2 Closed in the default model.

81. MAR02740
   10,13,16,19-docosatetraenoylcarnitine [cytosol] + L-carnitine [mitochondria] -> 10,13,16,19-docosatetraenoylcarnitine [mitochondria] + L-carnitine [cytosol]
   Genes: SLC22A9 or SLC22A1 or SLC25A20 or SLC25A29 or SLC22A4 Closed in the default model.

82. MAR02744
   L-carnitine [cytosol] + linoleic-carnitine [mitochondria] -> L-carnitine [mitochondria] + linoleic-carnitine [cytosol]
   Genes: SLC22A9 or SLC22A1 or SLC25A20 or SLC25A29 or SLC22A4 Closed in the default model.

83. MAR02741, EC 2.3.1.7
   10,13,16,19-docosatetraenoyl-CoA + L-carnitine -> 10,13,16,19-docosatetraenoylcarnitine + CoA  (mitochondria)
   Genes: CRAT or CPT2 Closed in the default model.

84. MAR02750, EC 2.3.1.7
   CoA + gamma-linolenoylcarnitine <-> gamma-linolenoyl-CoA + L-carnitine  (mitochondria)
   Genes: CRAT or CPT2

85. MAR02754, EC 2.3.1.7
   CoA + eicosatrienoylcarnitine <-> dihomo-gamma-linolenoyl-CoA + L-carnitine  (mitochondria)
   Genes: CRAT or CPT2

86. MAR02757
   arachidonyl-carnitine [mitochondria] + L-carnitine [cytosol] <-> arachidonyl-carnitine [cytosol] + L-carnitine [mitochondria]
   Genes: SLC22A9 or SLC22A1 or SLC25A20 or SLC25A29 or SLC22A4

87. MAR02761, EC 2.3.1.7
   (7Z,10Z,13Z,16Z)-docosatetraenoyl-CoA + L-carnitine <-> CoA + ocosatetraenoylcarnitine  (mitochondria)
   Genes: CRAT or CPT2

88. MAR02760
   L-carnitine [cytosol] + ocosatetraenoylcarnitine [mitochondria] -> L-carnitine [mitochondria] + ocosatetraenoylcarnitine [cytosol]
   Genes: SLC22A9 or SLC22A1 or SLC25A20 or SLC25A29 or SLC22A4 Closed in the default model.

89. MAR02764
   (4Z,7Z,10Z,13Z,16Z)-docosapentaenoylcarnitine [cytosol] + L-carnitine [mitochondria] -> (4Z,7Z,10Z,13Z,16Z)-docosapentaenoylcarnitine [mitochondria] + L-carnitine [cytosol]
   Genes: SLC22A9 or SLC22A1 or SLC25A20 or SLC25A29 or SLC22A4 Closed in the default model.

90. MAR02766, EC 2.3.1.7
   (4Z,7Z,10Z,13Z,16Z)-docosapentaenoyl-CoA + L-carnitine <-> (4Z,7Z,10Z,13Z,16Z)-docosapentaenoylcarnitine + CoA  (mitochondria)
   Genes: CRAT or CPT2

91. MAR02748
   gamma-linolenoylcarnitine [mitochondria] + L-carnitine [cytosol] -> gamma-linolenoylcarnitine [cytosol] + L-carnitine [mitochondria]
   Genes: SLC22A9 or SLC22A1 or SLC25A20 or SLC25A29 or SLC22A4 Closed in the default model.

92. MAR02770, EC 2.3.1.7
   (11Z,14Z)-eicosadienoyl-CoA + L-carnitine -> CoA + eicosadienoylcarnitine  (mitochondria)
   Genes: CRAT or CPT2 Closed in the default model.

93. MAR02769
   eicosadienoylcarnitine [mitochondria] + L-carnitine [cytosol] -> eicosadienoylcarnitine [cytosol] + L-carnitine [mitochondria]
   Genes: SLC22A9 or SLC22A1 or SLC25A20 or SLC25A29 or SLC22A4 Closed in the default model.

94. MAR02772
   (13Z,16Z)-docosadienoylcarnitine [cytosol] + L-carnitine [mitochondria] -> (13Z,16Z)-docosadienoylcarnitine [mitochondria] + L-carnitine [cytosol]
   Genes: SLC22A9 or SLC22A1 or SLC25A20 or SLC25A29 or SLC22A4 Closed in the default model.

95. MAR02753
   eicosatrienoylcarnitine [mitochondria] + L-carnitine [cytosol] -> eicosatrienoylcarnitine [cytosol] + L-carnitine [mitochondria]
   Genes: SLC22A9 or SLC22A1 or SLC25A20 or SLC25A29 or SLC22A4 Closed in the default model.

96. MAR02773, EC 2.3.1.7
   (13Z,16Z)-docosadienoyl-CoA + L-carnitine -> (13Z,16Z)-docosadienoylcarnitine + CoA + H+  (mitochondria)
   Genes: CRAT or CPT2 Closed in the default model.

97. MAR02775
   10,13,16-docosatrienoylcarnitine [cytosol] + L-carnitine [mitochondria] -> 10,13,16-docosatrienoylcarnitine [mitochondria] + L-carnitine [cytosol]
   Genes: SLC22A9 or SLC22A1 or SLC25A20 or SLC25A29 or SLC22A4 Closed in the default model.

98. MAR02776, EC 2.3.1.7
   10,13,16-docosatrienoyl-CoA + L-carnitine -> 10,13,16-docosatrienoylcarnitine + CoA  (mitochondria)
   Genes: CRAT or CPT2 Closed in the default model.

99. MAR03519
   4(R),8-dimethyl-nonanoyl-CoA + L-carnitine <-> 4,8-dimethylnonanoylcarnitine + CoA  (mitochondria)

100. MAR03520
   4,8-dimethylnonanoylcarnitine [cytosol] + L-carnitine [mitochondria] -> 4,8-dimethylnonanoylcarnitine [mitochondria] + L-carnitine [cytosol] Closed in the default model.

101. MAR08417
   2(S),6-dimethyl-heptanoyl-CoA + L-carnitine -> 2,6-dimethylheptanoyl-carnitine + CoA  (mitochondria) Closed in the default model.

102. MAR08418
   2,6-dimethylheptanoyl-carnitine [cytosol] + L-carnitine [mitochondria] -> 2,6-dimethylheptanoyl-carnitine [mitochondria] + L-carnitine [cytosol] Closed in the default model.

103. MAR02601, EC 2.3.1.7
   CoA + malonyl-carnitin -> L-carnitine + malonyl-CoA  (mitochondria)
   Genes: CRAT or CPT2
   Evidence: PMID 1735445, 1988962, 2355017, 6361812, 7892212 Closed in the default model.

104. MAR02607, EC 2.3.1.7
   CoA + tridecanoylcarnitine -> L-carnitine + tridecanoyl-CoA  (mitochondria)
   Genes: CRAT or CPT2 Closed in the default model.

105. MAR02610, EC 2.3.1.7
   CoA + tetradecanoylcarnitine -> L-carnitine + myristoyl-CoA  (mitochondria)
   Genes: CRAT or CPT2 Closed in the default model.

106. MAR02656, EC 2.3.1.7
   CoA + stearoylcarnitine -> L-carnitine + stearoyl-CoA  (mitochondria)
   Genes: CRAT or CPT2 Closed in the default model.

107. MAR02662, EC 2.3.1.7
   CoA + octadecenoylcarnitine(7) -> cis-vaccenoyl-CoA + L-carnitine  (mitochondria)
   Genes: CRAT or CPT2 Closed in the default model.

108. MAR02665, EC 2.3.1.7
   CoA + L-oleoylcarnitine -> L-carnitine + oleoyl-CoA  (mitochondria)
   Genes: CRAT or CPT2
   Evidence: PMID 1735445, 1988962, 2355017, 6361812, 7892212 Closed in the default model.

109. MAR02677, EC 2.3.1.7
   CoA + nonadecanoylcarnitine -> L-carnitine + nonadecanoyl-CoA  (mitochondria)
   Genes: CRAT or CPT2 Closed in the default model.

110. MAR02713, EC 2.3.1.7
   CoA + octadecatrienoylcarnitine -> L-carnitine + linolenoyl-CoA  (mitochondria)
   Genes: CRAT or CPT2 Closed in the default model.

111. MAR02745, EC 2.3.1.7
   CoA + linoleic-carnitine -> L-carnitine + linoleoyl-CoA  (mitochondria)
   Genes: CRAT or CPT2

112. MAR02758, EC 2.3.1.7
   arachidonyl-carnitine + CoA -> arachidonyl-CoA + L-carnitine  (mitochondria)
   Genes: CRAT or CPT2 Closed in the default model.